One subsystem of Path2Models BMID000000140630, a genome-scale metabolic model of Streptococcus pyogenes MGAS15252: 19 reactions and 14 genes.
The model assigns no subsystems; reactions are grouped by the KEGG pathway of their KEGG reaction, so a group may be only a fragment of its pathway. Arrows are two-way because the pipeline did not curate directions.

reaction | equation | compartment | EC | gene rule | PMID
5-phosphoribosylamine:diphosphate phospho-alpha-D-ribosyltransferase (glutamate-amidating) | H2O + L-glutamine zwitterion + 5-phosphoribosyl diphosphate <-> diphosphate(3-) + 5-phosphonato-D-ribosylaminium(1-) + L-glutamate | intracellular | 2.4.2.14 | MGAS15252_0045 | -
hydrogen-carbonate:L-glutamine amido-ligase (ADP-forming, carbamate-phosphorylating) | H2O + 2 ATP + L-glutamine zwitterion + bicarbonate <-> 2 H(+) + carbamoyl phosphate(2-) + 2 ADP + L-glutamate + phosphate | intracellular | 6.3.5.5 | MGAS15252_0670 or MGAS15252_0671 | -
carbamoyl-phosphate:L-aspartate carbamoyltransferase | H(+) + N-carbamoyl-L-aspartate(2-) + phosphate <-> carbamoyl phosphate(2-) + L-aspartate(1-) | intracellular | 2.1.3.2 | MGAS15252_0669 | -
IMP:L-aspartate ligase (GDP-forming) | H(+) + IMP(2-) + L-aspartate(1-) + GTP <-> 2 H(+) + GDP(2-) + N(6)-(1,2-dicarboxylatoethyl)-AMP(4-) + phosphate | intracellular | 6.3.4.4 | MGAS15252_0172 | -
N6-(1,2-dicarboxyethyl)AMP AMP-lyase (fumarate-forming) | AMP + fumarate(2-) <-> N(6)-(1,2-dicarboxylatoethyl)-AMP(4-) | intracellular | 4.3.2.2 | MGAS15252_0054 | -
L-aspartate:ammonia ligase (AMP-forming) | H(+) + diphosphate(3-) + AMP + L-asparagine zwitterion <-> NH4(+) + ATP + L-aspartate(1-) | intracellular | 6.3.1.1, 6.3.5.4 | MGAS15252_1151 or MGAS15252_1362 | -
L-Asparagine amidohydrolase | NH4(+) + L-aspartate(1-) <-> L-asparagine zwitterion + H2O | intracellular | 3.5.1.1, 3.5.1.38, 3.5.5.4 | MGAS15252_1362 or MGAS15252_1151 | -
L-aspartate:L-glutamine amido-ligase (AMP-forming) | H2O + ATP + L-glutamine zwitterion + L-aspartate(1-) <-> H(+) + diphosphate(3-) + AMP + L-asparagine zwitterion + L-glutamate | intracellular | 6.3.5.4 | MGAS15252_1151 or MGAS15252_1362 | -
L-Alanine:2-oxoglutarate aminotransferase | pyruvate + L-glutamate <-> 2-oxoglutarate + L-alanine zwitterion | intracellular | 2.6.1.2 | MGAS15252_1359 | -
L-Aspartate:2-oxoglutarate aminotransferase | oxaloacetate + L-glutamate <-> 2-oxoglutarate + L-aspartate(1-) | intracellular | 2.6.1.1 | MGAS15252_1359 | -
L-alanine:oxaloacetate aminotransferase | pyruvate + L-aspartate(1-) <-> L-alanine zwitterion + oxaloacetate | intracellular | 2.6.1.12 | MGAS15252_1359 | -
L-Alanine:glyoxylate aminotransferase | pyruvate + glycine <-> L-alanine zwitterion + glyoxylate | intracellular | 2.6.1.44 | MGAS15252_1359 | -
L-Alanine:NAD+ oxidoreductase (deaminating) | H2O + L-alanine zwitterion + NAD(+) <-> H(+) + NADH(2-) + NH4(+) + pyruvate | intracellular | 1.4.1.1 | MGAS15252_1359 | -
Succinate-semialdehyde:NAD+ oxidoreductase | 2 H(+) + NADH(2-) + succinate(2-) <-> 4-oxobutanoate + H2O + NAD(+) | intracellular | 1.2.1.16, 1.2.1.24 | MGAS15252_0813 | -
Succinate-semialdehyde:NADP+ oxidoreductase | 2 H(+) + succinate(2-) + NADPH <-> 4-oxobutanoate + H2O + NADP(+) | intracellular | 1.2.1.16, 1.2.1.79 | MGAS15252_0813 | -
L-Glutamate:ammonia ligase (ADP-forming) | H(+) + L-glutamine zwitterion + ADP + phosphate <-> NH4(+) + ATP + L-glutamate | intracellular | 6.3.1.2 | MGAS15252_1442 | -
L-glutamine:D-fructose-6-phosphate isomerase (deaminating) | L-glutamine zwitterion + beta-D-fructofuranose 6-phosphate(2-) <-> 2-ammonio-2-deoxy-D-glucopyranose 6-phosphate(1-) + L-glutamate | intracellular | 2.6.1.16 | MGAS15252_0987 or MGAS15252_1078 | -
L-Glutamine amidohydrolase | H2O + L-glutamine zwitterion <-> NH4(+) + L-glutamate | intracellular | 1.4.1.13, 1.4.7.1, 3.5.1.2, 3.5.1.38, 4.3.3.6, 6.3.5.4, 6.3.5.5 | MGAS15252_1442 | -
Carbon-dioxide:ammonia ligase (ADP-forming,carbamate-phosphorylating) | 3 H(+) + carbamoyl phosphate(2-) + 2 ADP + phosphate <-> CO(2) + NH4(+) + H2O + 2 ATP | intracellular | 6.3.4.16 | MGAS15252_1152 | -

Subsystem: Alanine, aspartate and glutamate metabolism